De Novo Triacylglycerol Biosynthesis TG(19:0/a-21:0/15:0) (SMP0101662, PW102702)

Organism: Mus musculus
Category: Metabolic
Propagated by homology from PW034353

Summary:
A triglyceride (TG, triacylglycerol, TAG, or triacylglyceride) is an ester derived from glycerol and three fatty acids. Triglycerides are the main constituents of body fat in humans and other animals, as well as vegetable fat. They are also present in the blood to enable the bidirectional transference of adipose fat and blood glucose from the liver, and are a major component of human skin oils (Wikipedia). De novo biosynthesis of triglycerides is also known as the phosphatidic acid pathway, and it is mainly associated with the liver and adipose tissue. All membrane-localized enzymes are coloured dark green in the image. First, dihydroxyacetone phosphate (or glycerone phosphate) from glycolysis is used by the cytosolic enzyme glycerol-3-phosphate dehydrogenase [NAD(+)] to synthesize sn-glycerol 3-phosphate. Second, the mitochondrial outer membrane enzyme glycerol-3-phosphate acyltransferase esterifies an acyl-group to the sn-1 position of sn-glycerol 3-phosphate to form 1-acyl-sn-glycerol 3-phosphate (lysophosphatidic acid or LPA). The next three steps are localized to the endoplasmic reticulum membrane. The enzyme 1-acyl-sn-glycerol-3-phosphate acyltransferase converts LPA into phosphatidic acid (1,2-diacyl-sn-glycerol 3-phosphate) by esterifying an acyl-group to the sn-2 position of the glycerol backbone. Next, magnesium-dependent phosphatidate phosphatase catalyzes the conversion of phosphatidic acid into diacylglycerol. Last, the enzyme diacylglycerol O-acyltransferase synthesizes triacylglycerol from diacylglycerol and a fatty acyl-CoA.

Reactions:
1. NADH + Dihydroxyacetone phosphate + Hydrogen Ion => NAD + Glycerol 3-phosphate; catalysed by Glycerol-3-phosphate dehydrogenase [NAD(+)], cytoplasmic (Gpd1)
2. Nonadecanoyl-CoA + Glycerol 3-phosphate => Coenzyme A + LPA(19:0/0:0); catalysed by Glycerol-3-phosphate acyltransferase 1, mitochondrial (Gpam)
3. Transport: LPA(19:0/0:0) [Mitochondrial Outer Membrane] => LPA(19:0/0:0) [Endoplasmic Reticulum Membrane]
4. Anteisoheneicosanoyl-CoA + LPA(19:0/0:0) => Coenzyme A + PA(19:0/a-21:0); catalysed by 1-acyl-sn-glycerol-3-phosphate acyltransferase beta (Agpat2)
5. Water + PA(19:0/a-21:0) => DG(19:0/a-21:0/0:0) + Phosphate; catalysed by Phosphatidate phosphatase LPIN1 (Lpin1)
6. DG(19:0/a-21:0/0:0) + Pentadecanoyl-CoA => Coenzyme A + TG(19:0/a-21:0/15:0); catalysed by Diacylglycerol O-acyltransferase 1 (Dgat1)

Linked pathways:
Glycolysis via Dihydroxyacetone phosphate

Proteins:
Diacylglycerol O-acyltransferase 1 (Dgat1, Q9Z2A7); Glycerol-3-phosphate acyltransferase 1, mitochondrial (Gpam, Q61586); Phosphatidate phosphatase LPIN1 (Lpin1, Q91ZP3); 1-acyl-sn-glycerol-3-phosphate acyltransferase beta (Agpat2, Q8K3K7); Glycerol-3-phosphate dehydrogenase [NAD(+)], cytoplasmic (Gpd1, P13707)

Metabolites:
Anteisoheneicosanoyl-CoA; Coenzyme A; DG(19:0/a-21:0/0:0); Dihydroxyacetone phosphate; Glycerol 3-phosphate; Hydrogen Ion; LPA(19:0/0:0); NAD; NADH; Nonadecanoyl-CoA; PA(19:0/a-21:0); Pentadecanoyl-CoA; Phosphate; TG(19:0/a-21:0/15:0); Water

References:
PMID 8944226